KBase model GCF_000176855.2: Propanoate metabolism
Organism: Paracidovorax avenae ATCC 19860
8 reactions and 7 genes.
The model file names no subsystems; reactions are grouped by the subsystem or pathway that their identifiers have in BiGG, VMH, KEGG or MetaCyc, so a group may be only a fragment of its pathway.

- NAD + CoA + 3-Oxo-2-methylpropanoate ⇌ NADH + CO2 + Propionyl-CoA in the cytosol. 2-Methyl-3-oxopropanoate:NAD+ oxidoreductase (CoA-propanoylating) (EC 1.2.1.27), encoded by ACAV_RS23495 and ACAV_RS12860.
- H2O + Oxaloacetate + Propionyl-CoA → CoA + H+ + 2-Methylcitrate in the cytosol. propanoyl-CoA:oxaloacetate C-propanoyltransferase (thioester-hydrolysing, 1-carboxyethyl-forming) (EC 2.3.3.5, 4.1.3.31), encoded by prpC.
- 2-Methylcitrate ⇌ H2O + cis-2-Methylaconitate in the cytosol. 2-Hydroxybutane-1,2,3-tricarboxylate hydro-lyase (EC 4.2.1.79), encoded by acnD.
- Methylisocitrate ⇌ H2O + cis-2-Methylaconitate in the cytosol. (2S,3R)-3-Hydroxybutane-1,2,3-tricarboxylate hydro-lyase (EC 4.2.1.99), encoded by acnB.
- ATP + CoA + Propionate ⇌ ADP + Phosphate + Propionyl-CoA in the cytosol. Propanoate:CoA ligase (ADP-forming) (EC 6.2.1.13), encoded by acs and ACAV_RS11940.
- PPi + Propionyladenylate → ATP + Propionate in the cytosol. ATP:propanoate adenylyltransferase (EC 6.2.1.1, 6.2.1.17), encoded by acs.
- CoA + Propionyladenylate → AMP + H+ + Propionyl-CoA in the cytosol. Propionyladenylate:CoA propionyltransferase (EC 6.2.1.1, 6.2.1.17), encoded by acs.
- CoA + 2-Oxobutyrate → Formate + Propionyl-CoA in the cytosol. propanoyl-CoA:formate C-propanoyltransferase (EC 2.3.1.-, 2.3.1.54), no gene assigned.

Genes: ACAV_RS23495, ACAV_RS12860, prpC, acs, ACAV_RS11940, acnD, acnB